One subsystem of 239935.2189 (emmamglass/ProbioticsAndWomensHealth), a genome-scale metabolic model of Akkermansia muciniphila: 8 reactions and 5 genes.
The model file names no subsystems; reactions are grouped by the subsystem or pathway that their identifiers have in BiGG, VMH, KEGG or MetaCyc, so a group may be only a fragment of its pathway.
Identifiers like dia:Dtpsy_1592 are KEGG genes, often of other species, which seem to stand in for this genome's matching genes.

- cis-1,3-Dichloropropene + H2O ⇌ cis-3-Chloro-2-propene-1-ol + H+ + Cl- in the cytosol. cis-1,3-Dichloropropene chlorohydrolase (EC 3.8.1.5), encoded by dia:Dtpsy_1592.
- Dutch liquid + H2O ⇌ 2-Chloroethanol + H+ + Cl- in the cytosol. 1,2-Dichloroethane halidohydrolase (EC 3.8.1.5), encoded by dia:Dtpsy_1592.
- trans-1,3-Dichloropropene + H2O ⇌ trans-3-Chloro-2-propene-1-ol + H+ + Cl- in the cytosol. trans-1,3-Dichloropropene chlorohydrolase (EC 3.8.1.5), encoded by dia:Dtpsy_1592.
- TCE + H+ ⇌ cis-1,2-Dichloroethene + Cl- in the cytosol. rxn03792 (EC 1.97.1.8), encoded by sult:FA592_00015.
- H+ + TCE ⇌ trans-1,2-Dichloroethene + Cl- in the cytosol. rxn03791 (EC 1.97.1.8), encoded by sult:FA592_00015.
- PCE + H+ ⇌ TCE + Cl- in the cytosol. rxn03790 (EC 1.97.1.8), encoded by sult:FA592_00015.
- NAD + cis-3-Chloro-2-propene-1-ol ⇌ cis-3-Chloroallyl aldehyde + NADH + H+ in the cytosol. cis-3-Chloro-2-propene-1-ol:NAD+ oxidoreductase (EC 1.1.1.1), encoded by amu:Amuc_1911.
- Ethyne + H2O + ATP + H+ + Reducedferredoxin ⇌ Ethylene + ADP + Phosphate + Oxidizedferredoxin in the cytosol. Reduced Ferredoxin:Acetylene Oxidoreductase (Atp-Hydrolysing) (EC 1.18.6.1), encoded by mmx:MmarC6_0803 or geo:Geob_2455.

Subsystem: Chloroalkane and chloroalkene degradation